A KEGG organism pathway
Organism: Halomonas sp. GFAJ-1 (Prokaryotes > Bacteria > other Gammaproteobacteria > Halomonas)
The steps and any description are KEGG's general ones. This genome's genes are matched to them by orthology.

## Reactions
* L-Tyrosine => L-Tyrosyl-tRNA(Tyr). ATP + L-Tyrosine + tRNA(Tyr) <=> AMP + Diphosphate + L-Tyrosyl-tRNA(Tyr) (R02918, EC 6.1.1.1). Catalysed by tyrosyl-tRNA synthetase: BB497_06230.
* L-Alanine => L-Alanyl-tRNA. ATP + L-Alanine + tRNA(Ala) <=> AMP + Diphosphate + L-Alanyl-tRNA (R03038, EC 6.1.1.7). Catalysed by alanyl-tRNA synthetase: BB497_00275.
* L-Arginine => L-Arginyl-tRNA(Arg). ATP + L-Arginine + tRNA(Arg) <=> AMP + Diphosphate + L-Arginyl-tRNA(Arg) (R03646, EC 6.1.1.19). Catalysed by arginyl-tRNA synthetase: BB497_06660.
* L-Asparaginyl-tRNA(Asn) => L-Aspartyl-tRNA(Asn). L-Asparaginyl-tRNA(Asn) + L-Glutamate + Orthophosphate + ADP <=> L-Aspartyl-tRNA(Asn) + L-Glutamine + ATP + H2O (R04212, EC 6.3.5.6). Catalysed by aspartyl-tRNA(Asn)/glutamyl-tRNA(Gln) amidotransferase subunit A: BB497_11360, BB497_05815, BB497_10410; aspartyl-tRNA(Asn)/glutamyl-tRNA(Gln) amidotransferase subunit B: gatB (BB497_10405); aspartyl-tRNA(Asn)/glutamyl-tRNA(Gln) amidotransferase subunit C: BB497_10415.
* L-Cysteine => L-Cysteinyl-tRNA(Cys). ATP + L-Cysteine + tRNA(Cys) <=> AMP + Diphosphate + L-Cysteinyl-tRNA(Cys) (R03650, EC 6.1.1.16). Catalysed by cysteinyl-tRNA synthetase: BB497_12680, BB497_13060.
* L-Glutamine => Glutaminyl-tRNA. ATP + L-Glutamine + tRNA(Gln) <=> AMP + Diphosphate + Glutaminyl-tRNA (R03652, EC 6.1.1.18). Catalysed by glutaminyl-tRNA synthetase: BB497_13065.
* Glutaminyl-tRNA => L-Glutamyl-tRNA(Gln). Glutaminyl-tRNA + L-Glutamate + Orthophosphate + ADP <=> L-Glutamyl-tRNA(Gln) + L-Glutamine + ATP + H2O (R03905, EC 6.3.5.7). Catalysed by aspartyl-tRNA(Asn)/glutamyl-tRNA(Gln) amidotransferase subunit A: BB497_11360, BB497_05815, BB497_10410; aspartyl-tRNA(Asn)/glutamyl-tRNA(Gln) amidotransferase subunit B: gatB; aspartyl-tRNA(Asn)/glutamyl-tRNA(Gln) amidotransferase subunit C: BB497_10415.
* Glycine => Glycyl-tRNA(Gly). ATP + Glycine + tRNA(Gly) <=> AMP + Diphosphate + Glycyl-tRNA(Gly) (R03654, EC 6.1.1.14). Catalysed by glycyl-tRNA synthetase alpha chain: BB497_03820; glycyl-tRNA synthetase beta chain: BB497_03825.
* L-Histidine => L-Histidyl-tRNA(His). ATP + L-Histidine + tRNA(His) <=> AMP + Diphosphate + L-Histidyl-tRNA(His) (R03655, EC 6.1.1.21). Catalysed by histidyl-tRNA synthetase: BB497_00645.
* L-Isoleucine => L-Isoleucyl-tRNA(Ile). ATP + L-Isoleucine + tRNA(Ile) <=> AMP + Diphosphate + L-Isoleucyl-tRNA(Ile) (R03656, EC 6.1.1.5). Catalysed by isoleucyl-tRNA synthetase: BB497_01910.
* L-Leucine => L-Leucyl-tRNA. ATP + L-Leucine + tRNA(Leu) <=> AMP + Diphosphate + L-Leucyl-tRNA (R03657, EC 6.1.1.4). Catalysed by leucyl-tRNA synthetase: BB497_13740.
* L-Lysine => L-Lysyl-tRNA. ATP + L-Lysine + tRNA(Lys) <=> AMP + Diphosphate + L-Lysyl-tRNA (R03658, EC 6.1.1.6). Catalysed by lysyl-tRNA synthetase, class II: BB497_01295.
* L-Methionine => L-Methionyl-tRNA. ATP + L-Methionine + tRNA(Met) <=> AMP + Diphosphate + L-Methionyl-tRNA (R03659, EC 6.1.1.10). Catalysed by methionyl-tRNA synthetase: metG (BB497_12010).
* L-Methionyl-tRNA + 10-Formyltetrahydrofolate <=> Tetrahydrofolate + N-Formylmethionyl-tRNA (R03940, EC 2.1.2.9). Catalysed by methionyl-tRNA formyltransferase: BB497_00715.
* L-Phenylalanine => L-Phenylalanyl-tRNA(Phe). ATP + L-Phenylalanine + tRNA(Phe) <=> AMP + Diphosphate + L-Phenylalanyl-tRNA(Phe) (R03660, EC 6.1.1.20). Catalysed by phenylalanyl-tRNA synthetase alpha chain: BB497_13135; phenylalanyl-tRNA synthetase beta chain: BB497_13130.
* L-Proline => L-Prolyl-tRNA(Pro). ATP + L-Proline + tRNA(Pro) <=> AMP + Diphosphate + L-Prolyl-tRNA(Pro) (R03661, EC 6.1.1.15). Catalysed by prolyl-tRNA synthetase: BB497_11345.
* L-Serine => L-Seryl-tRNA(Ser). ATP + L-Serine + tRNA(Ser) <=> AMP + Diphosphate + L-Seryl-tRNA(Ser) (R03662, EC 6.1.1.11). Catalysed by seryl-tRNA synthetase: BB497_15050.
* L-Threonine => L-Threonyl-tRNA(Thr). ATP + L-Threonine + tRNA(Thr) <=> AMP + Diphosphate + L-Threonyl-tRNA(Thr) (R03663, EC 6.1.1.3). Catalysed by threonyl-tRNA synthetase: BB497_12685, BB497_13155.
* L-Tryptophan => L-Tryptophanyl-tRNA(Trp). ATP + L-Tryptophan + tRNA(Trp) <=> AMP + Diphosphate + L-Tryptophanyl-tRNA(Trp) (R03664, EC 6.1.1.2). Catalysed by tryptophanyl-tRNA synthetase: BB497_01870.
* L-Valine => L-Valyl-tRNA(Val). ATP + L-Valine + tRNA(Val) <=> AMP + Diphosphate + L-Valyl-tRNA(Val) (R03665, EC 6.1.1.9). Catalysed by valyl-tRNA synthetase: BB497_00930.
* L-Aspartate => L-Aspartyl-tRNA(Asp). tRNA(Asp) + L-Aspartate + ATP <=> L-Aspartyl-tRNA(Asp) + Diphosphate + AMP (R05577, EC 6.1.1.12). Catalysed by aspartyl-tRNA synthetase: BB497_12370.
* L-Glutamate => L-Glutamyl-tRNA(Glu). tRNA(Glu) + L-Glutamate + ATP <=> L-Glutamyl-tRNA(Glu) + Diphosphate + AMP (R05578, EC 6.1.1.17). Catalysed by glutamyl-tRNA synthetase: BB497_08430.
* L-Serine => L-Seryl-tRNA(Sec). ATP + L-Serine + tRNA(Sec) <=> AMP + Diphosphate + L-Seryl-tRNA(Sec) (R08218, EC 6.1.1.11). Catalysed by seryl-tRNA synthetase: BB497_15050.

## Other genes on the map
* BB497_02030: tRNA-Ala [K14218]
* BB497_08435: tRNA-Ala [K14218]
* BB497_03650: tRNA-Ala [K14218]
* BB497_14920: tRNA-Ala [K14218]
* BB497_13245: tRNA-Ala [K14218]
* BB497_00255: tRNA-Arg [K14219]
* BB497_00250: tRNA-Arg [K14219]
* BB497_09915: tRNA-Arg [K14219]
* BB497_05005: tRNA-Arg [K14219]
* BB497_12260: tRNA-Arg [K14219]
* BB497_09045: tRNA-Asn [K14220]
* BB497_09075: tRNA-Asn [K14220]
* BB497_09060: tRNA-Asn [K14220]
* BB497_09065: tRNA-Asn [K14220]
* BB497_09050: tRNA-Asn [K14220]
* BB497_09055: tRNA-Asn [K14220]
* BB497_09070: tRNA-Asn [K14220]
* BB497_06960: tRNA-Asp [K14221]
* BB497_06970: tRNA-Asp [K14221]
* BB497_06955: tRNA-Asp [K14221]
* BB497_14945: tRNA-Cys [K14222]
* BB497_06335: tRNA-Gln [K14223]
* BB497_09125: tRNA-Gln [K14223]
* BB497_08805: tRNA-Glu [K14224]
* BB497_08815: tRNA-Glu [K14224]
* BB497_08825: tRNA-Glu [K14224]
* BB497_08795: tRNA-Glu [K14224]
* BB497_08440: tRNA-Glu [K14224]
* BB497_03000: tRNA-Gly [K14225]
* BB497_08810: tRNA-Gly [K14225]
* BB497_08820: tRNA-Gly [K14225]
* BB497_14940: tRNA-Gly [K14225]
* BB497_08800: tRNA-Gly [K14225]
* BB497_08830: tRNA-Gly [K14225]
* BB497_12270: tRNA-His [K14226]
* BB497_12265: tRNA-His [K14226]
* BB497_02035: tRNA-Ile [K14227]
* BB497_13250: tRNA-Ile [K14227]
* BB497_03655: tRNA-Ile [K14227]
* BB497_02265: tRNA-Leu [K14228]
* BB497_14950: tRNA-Leu [K14228]
* BB497_11815: tRNA-Leu [K14228]
* BB497_15555: tRNA-Leu [K14228]
* BB497_15565: tRNA-Leu [K14228]
* BB497_00560: tRNA-Leu [K14228]
* BB497_15560: tRNA-Leu [K14228]
* BB497_06735: tRNA-Lys [K14229]
* BB497_06740: tRNA-Lys [K14229]
* BB497_16040: tRNA-Met [K14230]
* BB497_02260: tRNA-Met [K14230]
* BB497_09100: tRNA-Met [K14230]
* BB497_01435: tRNA-Met [K14230]
* BB497_11495: tRNA-Met [K14230]
* BB497_06330: tRNA-Phe [K14231]
* BB497_02545: tRNA-Pro [K14232]
* BB497_12255: tRNA-Pro [K14232]
* BB497_12130: tRNA-Pro [K14232]
* BB497_08860: tRNA-Ser [K14233]
* BB497_12790: tRNA-Ser [K14233]
* BB497_00260: tRNA-Ser [K14233]
* BB497_02995: tRNA-Thr [K14234]
* BB497_06340: tRNA-Thr [K14234]
* BB497_02990: tRNA-Trp [K14235]
* BB497_03005: tRNA-Tyr [K14236]
* BB497_13525: tRNA-Val [K14237]
* BB497_13530: tRNA-Val [K14237]
* BB497_06950: tRNA-Val [K14237]
* BB497_06965: tRNA-Val [K14237]

This pathway is Aminoacyl-tRNA biosynthesis - Halomonas sp. GFAJ-1.
KEGG pathway hag00970
Class: Genetic Information Processing > Translation
